Aminoacyl-tRNA biosynthesis - Leisingera sp. M523
KEGG pathway leim00970
Organism: Leisingera sp. M523 (Prokaryotes > Bacteria > Alphaproteobacteria > Leisingera)
The steps and any description are KEGG's general ones. This genome's genes are matched to them by orthology.
Class: Genetic Information Processing > Translation

## Reactions
  L-Tyrosine => L-Tyrosyl-tRNA(Tyr). ATP + L-Tyrosine + tRNA(Tyr) <=> AMP + Diphosphate + L-Tyrosyl-tRNA(Tyr) (R02918, EC 6.1.1.1). Catalysed by tyrosyl-tRNA synthetase: tyrS (K3557_06315).
  L-Alanine => L-Alanyl-tRNA. ATP + L-Alanine + tRNA(Ala) <=> AMP + Diphosphate + L-Alanyl-tRNA (R03038, EC 6.1.1.7). Catalysed by alanyl-tRNA synthetase: alaS (K3557_08840).
  L-Arginine => L-Arginyl-tRNA(Arg). ATP + L-Arginine + tRNA(Arg) <=> AMP + Diphosphate + L-Arginyl-tRNA(Arg) (R03646, EC 6.1.1.19). Catalysed by arginyl-tRNA synthetase: argS (K3557_06200).
  L-Asparaginyl-tRNA(Asn) => L-Aspartyl-tRNA(Asn). L-Asparaginyl-tRNA(Asn) + L-Glutamate + Orthophosphate + ADP <=> L-Aspartyl-tRNA(Asn) + L-Glutamine + ATP + H2O (R04212, EC 6.3.5.6). Catalysed by aspartyl-tRNA(Asn)/glutamyl-tRNA(Gln) amidotransferase subunit A: gatA (K3557_10245), K3557_19700; aspartyl-tRNA(Asn)/glutamyl-tRNA(Gln) amidotransferase subunit B: gatB (K3557_11705); aspartyl-tRNA(Asn)/glutamyl-tRNA(Gln) amidotransferase subunit C: gatC (K3557_10250).
  L-Cysteine => L-Cysteinyl-tRNA(Cys). ATP + L-Cysteine + tRNA(Cys) <=> AMP + Diphosphate + L-Cysteinyl-tRNA(Cys) (R03650, EC 6.1.1.16). Catalysed by cysteinyl-tRNA synthetase: cysS (K3557_08560).
  Glutaminyl-tRNA => L-Glutamyl-tRNA(Gln). Glutaminyl-tRNA + L-Glutamate + Orthophosphate + ADP <=> L-Glutamyl-tRNA(Gln) + L-Glutamine + ATP + H2O (R03905, EC 6.3.5.7). Catalysed by aspartyl-tRNA(Asn)/glutamyl-tRNA(Gln) amidotransferase subunit A: gatA, K3557_19700; aspartyl-tRNA(Asn)/glutamyl-tRNA(Gln) amidotransferase subunit B: gatB; aspartyl-tRNA(Asn)/glutamyl-tRNA(Gln) amidotransferase subunit C: gatC.
  Glycine => Glycyl-tRNA(Gly). ATP + Glycine + tRNA(Gly) <=> AMP + Diphosphate + Glycyl-tRNA(Gly) (R03654, EC 6.1.1.14). Catalysed by glycyl-tRNA synthetase alpha chain: K3557_03470; glycyl-tRNA synthetase beta chain: glyS (K3557_03485).
  L-Histidine => L-Histidyl-tRNA(His). ATP + L-Histidine + tRNA(His) <=> AMP + Diphosphate + L-Histidyl-tRNA(His) (R03655, EC 6.1.1.21). Catalysed by histidyl-tRNA synthetase: hisS (K3557_12980).
  L-Isoleucine => L-Isoleucyl-tRNA(Ile). ATP + L-Isoleucine + tRNA(Ile) <=> AMP + Diphosphate + L-Isoleucyl-tRNA(Ile) (R03656, EC 6.1.1.5). Catalysed by isoleucyl-tRNA synthetase: ileS (K3557_03040).
  L-Leucine => L-Leucyl-tRNA. ATP + L-Leucine + tRNA(Leu) <=> AMP + Diphosphate + L-Leucyl-tRNA (R03657, EC 6.1.1.4). Catalysed by leucyl-tRNA synthetase: leuS (K3557_19635).
  L-Lysine => L-Lysyl-tRNA. ATP + L-Lysine + tRNA(Lys) <=> AMP + Diphosphate + L-Lysyl-tRNA (R03658, EC 6.1.1.6). Catalysed by lysyl-tRNA synthetase, class I: K3557_01200.
  L-Methionine => L-Methionyl-tRNA. ATP + L-Methionine + tRNA(Met) <=> AMP + Diphosphate + L-Methionyl-tRNA (R03659, EC 6.1.1.10). Catalysed by methionyl-tRNA synthetase: metG (K3557_12660).
  L-Methionyl-tRNA + 10-Formyltetrahydrofolate <=> Tetrahydrofolate + N-Formylmethionyl-tRNA (R03940, EC 2.1.2.9). Catalysed by methionyl-tRNA formyltransferase: fmt (K3557_17105).
  L-Phenylalanine => L-Phenylalanyl-tRNA(Phe). ATP + L-Phenylalanine + tRNA(Phe) <=> AMP + Diphosphate + L-Phenylalanyl-tRNA(Phe) (R03660, EC 6.1.1.20). Catalysed by phenylalanyl-tRNA synthetase alpha chain: pheS (K3557_15285); phenylalanyl-tRNA synthetase beta chain: pheT (K3557_15275).
  L-Proline => L-Prolyl-tRNA(Pro). ATP + L-Proline + tRNA(Pro) <=> AMP + Diphosphate + L-Prolyl-tRNA(Pro) (R03661, EC 6.1.1.15). Catalysed by prolyl-tRNA synthetase: K3557_05585.
  L-Serine => L-Seryl-tRNA(Ser). ATP + L-Serine + tRNA(Ser) <=> AMP + Diphosphate + L-Seryl-tRNA(Ser) (R03662, EC 6.1.1.11). Catalysed by seryl-tRNA synthetase: serS (K3557_07430).
  L-Threonine => L-Threonyl-tRNA(Thr). ATP + L-Threonine + tRNA(Thr) <=> AMP + Diphosphate + L-Threonyl-tRNA(Thr) (R03663, EC 6.1.1.3). Catalysed by threonyl-tRNA synthetase: thrS (K3557_05830).
  L-Tryptophan => L-Tryptophanyl-tRNA(Trp). ATP + L-Tryptophan + tRNA(Trp) <=> AMP + Diphosphate + L-Tryptophanyl-tRNA(Trp) (R03664, EC 6.1.1.2). Catalysed by tryptophanyl-tRNA synthetase: trpS (K3557_00900).
  L-Valine => L-Valyl-tRNA(Val). ATP + L-Valine + tRNA(Val) <=> AMP + Diphosphate + L-Valyl-tRNA(Val) (R03665, EC 6.1.1.9). Catalysed by valyl-tRNA synthetase: K3557_05970.
  L-Aspartate => L-Aspartyl-tRNA(Asp). tRNA(Asp) + L-Aspartate + ATP <=> L-Aspartyl-tRNA(Asp) + Diphosphate + AMP (R05577, EC 6.1.1.12). Catalysed by aspartyl-tRNA synthetase: aspS (K3557_04335).
  L-Glutamate => L-Glutamyl-tRNA(Glu). tRNA(Glu) + L-Glutamate + ATP <=> L-Glutamyl-tRNA(Glu) + Diphosphate + AMP (R05578, EC 6.1.1.17). Catalysed by glutamyl-tRNA synthetase: gltX (K3557_01080), gltX (K3557_08195).
  L-Serine => L-Seryl-tRNA(Sec). ATP + L-Serine + tRNA(Sec) <=> AMP + Diphosphate + L-Seryl-tRNA(Sec) (R08218, EC 6.1.1.11). Catalysed by seryl-tRNA synthetase: serS.

## Other genes on the map
  K3557_00260: tRNA-Ala [K14218]
  K3557_01580: tRNA-Ala [K14218]
  K3557_01820: tRNA-Ala [K14218]
  K3557_13765: tRNA-Ala [K14218]
  K3557_17540: tRNA-Ala [K14218]
  K3557_01155: tRNA-Arg [K14219]
  K3557_08725: tRNA-Arg [K14219]
  K3557_16445: tRNA-Arg [K14219]
  K3557_19435: tRNA-Arg [K14219]
  K3557_06565: tRNA-Asn [K14220]
  K3557_06590: tRNA-Asn [K14220]
  K3557_10845: tRNA-Asp [K14221]
  K3557_10850: tRNA-Asp [K14221]
  K3557_10855: tRNA-Asp [K14221]
  K3557_10380: tRNA-Cys [K14222]
  K3557_02705: tRNA-Gln [K14223]
  K3557_12510: tRNA-Glu [K14224]
  K3557_12515: tRNA-Glu [K14224]
  K3557_08880: tRNA-Gly [K14225]
  K3557_10370: tRNA-Gly [K14225]
  K3557_11920: tRNA-Gly [K14225]
  K3557_11940: tRNA-Gly [K14225]
  K3557_11945: tRNA-Gly [K14225]
  K3557_12290: tRNA-His [K14226]
  K3557_00255: tRNA-Ile [K14227]
  K3557_01575: tRNA-Ile [K14227]
  K3557_13770: tRNA-Ile [K14227]
  K3557_17545: tRNA-Ile [K14227]
  K3557_03630: tRNA-Leu [K14228]
  K3557_06065: tRNA-Leu [K14228]
  K3557_07610: tRNA-Leu [K14228]
  K3557_08485: tRNA-Leu [K14228]
  K3557_18550: tRNA-Leu [K14228]
  K3557_18575: tRNA-Leu [K14228]
  K3557_19185: tRNA-Leu [K14228]
  K3557_19335: tRNA-Lys [K14229]
  K3557_00275: tRNA-Met [K14230]
  K3557_00860: tRNA-Met [K14230]
  K3557_01595: tRNA-Met [K14230]
  K3557_06985: tRNA-Ile [K14230]
  K3557_13750: tRNA-Met [K14230]
  K3557_17525: tRNA-Met [K14230]
  K3557_06245: tRNA-Pro [K14232]
  K3557_08285: tRNA-Pro [K14232]
  K3557_16295: tRNA-Pro [K14232]
  K3557_02215: tRNA-Ser [K14233]
  K3557_07220: tRNA-Ser [K14233]
  K3557_08385: tRNA-Ser [K14233]
  K3557_12795: tRNA-Ser [K14233]
  K3557_12140: tRNA-Thr [K14234]
  K3557_18570: tRNA-Thr [K14234]
  K3557_16855: tRNA-Trp [K14235]
  K3557_12035: tRNA-Tyr [K14236]
  K3557_10860: tRNA-Val [K14237]
  K3557_10870: tRNA-Val [K14237]
  K3557_17610: tRNA-Val [K14237]
